Purine catabolism in Streptococcus pasteurianus 651 SPAS 0 477 18720
Subsystem of AGORA2 Streptococcus pasteurianus 651 SPAS 0 477 18720, a genome-scale metabolic model of Streptococcus pasteurianus 651 SPAS 0 477 18720, version 2.01. It holds 8 reactions and 8 genes.

reaction | equation | compartment | EC | gene rule | PMID
5aizc decarboxylase | 5-amino-1-(5-phospho-D-ribosyl)imidazole-4-carboxylate + H+ -> 5-amino-1-(5-phospho-D-ribosyl)imidazole + CO2 | cytosol | 4.1.1.21 | (ADI20_RS08360 and ADI20_RS08355) or ADI20_RS08355 or ADI20_RS08360 | -
Adenosine Deaminase | Adenosine + H2O + H+ -> Inosine + Ammonium | cytosol | 3.5.4.4 | ADI20_RS03830 | -
Purine-Nucleoside Phosphorylase (Inosine) | Inosine + phosphate <-> Hypoxanthine + alpha-D-Ribose 1-phosphate | cytosol | 2.4.2.1, 2.4.2.15 | ADI20_RS06195 or ADI20_RS06180 or ADI20_RS08365 | -
Purine-Nucleoside Phosphorylase (Deoxyinosine) | Deoxyinosine + phosphate <-> 2-Deoxy-D-ribose 1-phosphate + Hypoxanthine | cytosol | 2.4.2.1, 2.4.2.4 | ADI20_RS06195 or ADI20_RS06180 or ADI20_RS08365 | -
Purine-Nucleoside Phosphorylase (Deoxyadenosine) | 2-deoxyadenosine + phosphate <-> 2-Deoxy-D-ribose 1-phosphate + Adenine | cytosol | 2.4.2.1 | ADI20_RS06180 or ADI20_RS08365 or ADI20_RS06195 | -
Purine-Nucleoside Phosphorylase (Deoxyguanosine) | Deoxyguanosine + phosphate <-> 2-Deoxy-D-ribose 1-phosphate + Guanine | cytosol | 2.4.2.1, 2.4.2.4 | ADI20_RS06195 or ADI20_RS08365 or ADI20_RS06180 | -
Purine-Nucleoside Phosphorylase (Guanosine) | Guanosine + phosphate <-> Guanine + alpha-D-Ribose 1-phosphate | cytosol | 2.4.2.1, 2.4.2.15 | ADI20_RS06195 or ADI20_RS06180 or ADI20_RS08365 | -
xanthine phosphoribosyltransferase | 5-Phospho-alpha-D-ribose 1-diphosphate + Xanthine -> Diphosphate + Xanthosine 5-phosphate | cytosol | 2.4.2.22, 2.4.2.8 | ADI20_RS00705 or ADI20_RS02855 | -

Genes: ADI20_RS08360, ADI20_RS08355, ADI20_RS03830, ADI20_RS06180, ADI20_RS08365, ADI20_RS06195, ADI20_RS00705, ADI20_RS02855